Vitamin B6 metabolism in an organism or community that the file does not name
Subsystem of cels_275_mmc8 (chan-csu/OptForce_Bdoh), a genome-scale metabolic model of an organism or community that the file does not name. It holds 5 reactions and 8 genes.
The model file names no subsystems; reactions are grouped by the subsystem or pathway that their identifiers have in BiGG, VMH, KEGG or MetaCyc, so a group may be only a fragment of its pathway.

reaction | equation | compartment | EC | gene rule | PMID
O-Phospho-4-hydroxy-L-threonine phospho-lyase (adding water) | H2O + 4-(Phosphonooxy)-threonine → 4-Hydroxy-L-threonine + H+ + Phosphate | cytosol | 4.2.3.1 | (CAETHG_RS09115) or (CAETHG_RS05835) | -
rxn05144 | D-Ribulose5-phosphate + Glyceraldehyde3-phosphate + L-Glutamine → 2 H+ + Pyridoxal phosphate + Phosphate + 3 H2O + L-Glutamate | cytosol | - | (CAETHG_RS08730) or ((CAETHG_RS16865) or (CAETHG_RS08735)) | -
D-erythrose 4-phosphate:NAD+ oxidoreductase | D-Erythrose4-phosphate + H2O + NAD → 2 H+ + NADH + 4-Phosphoerythronate | cytosol | 1.2.1.72 | (CAETHG_RS08515) or (CAETHG_RS16815) | -
NAD-dependent threonine 4-phosphate dehydrogenase | NAD + 4-(Phosphonooxy)-threonine ⇌ H+ + 2-Amino-3-oxo-4-phosphonooxybutyrate + NADH | cytosol | 1.1.1.262 | CAETHG_RS12050 | -
rxn05116 | H+ + 2-Amino-3-oxo-4-phosphonooxybutyrate → CO2 + 3-Amino-2-oxopropyl phosphate | cytosol | - | - | -